Phosphatidylethanolamine N-methyltransferase (Pemt, UniProt Q61907) (part 5 of 7)

Organism: Mus musculus

Reactions catalysed:
S-Adenosylmethionine + PE-NMe2(18:3(9Z,12Z,15Z)/24:1(15Z)) => S-Adenosylhomocysteine + PC(18:3(9Z,12Z,15Z)/24:1(15Z))
S-Adenosylmethionine + PE(18:4(6Z,9Z,12Z,15Z)/18:4(6Z,9Z,12Z,15Z)) => S-Adenosylhomocysteine + PE-NMe(18:4(6Z,9Z,12Z,15Z)/18:4(6Z,9Z,12Z,15Z))
PE-NMe(18:4(6Z,9Z,12Z,15Z)/18:4(6Z,9Z,12Z,15Z)) + S-Adenosylmethionine => PE-NMe2(18:4(6Z,9Z,12Z,15Z)/18:4(6Z,9Z,12Z,15Z)) + S-Adenosylhomocysteine
S-Adenosylmethionine + PE-NMe2(18:4(6Z,9Z,12Z,15Z)/18:4(6Z,9Z,12Z,15Z)) => S-Adenosylhomocysteine + PC(18:4(6Z,9Z,12Z,15Z)/18:4(6Z,9Z,12Z,15Z))
S-Adenosylmethionine + PE(18:4(6Z,9Z,12Z,15Z)/20:0) => S-Adenosylhomocysteine + PE-NMe(18:4(6Z,9Z,12Z,15Z)/20:0)
PE-NMe(18:4(6Z,9Z,12Z,15Z)/20:0) + S-Adenosylmethionine => PE-NMe2(18:4(6Z,9Z,12Z,15Z)/20:0) + S-Adenosylhomocysteine
S-Adenosylmethionine + PE-NMe2(18:4(6Z,9Z,12Z,15Z)/20:0) => S-Adenosylhomocysteine + PC(18:4(6Z,9Z,12Z,15Z)/20:0)
S-Adenosylmethionine + PE(18:4(6Z,9Z,12Z,15Z)/20:1(11Z)) => S-Adenosylhomocysteine + PE-NMe(18:4(6Z,9Z,12Z,15Z)/20:1(11Z))
PE-NMe(18:4(6Z,9Z,12Z,15Z)/20:1(11Z)) + S-Adenosylmethionine => PE-NMe2(18:4(6Z,9Z,12Z,15Z)/20:1(11Z)) + S-Adenosylhomocysteine
S-Adenosylmethionine + PE-NMe2(18:4(6Z,9Z,12Z,15Z)/20:1(11Z)) => S-Adenosylhomocysteine + PC(18:4(6Z,9Z,12Z,15Z)/20:1(11Z))
S-Adenosylmethionine + PE(18:4(6Z,9Z,12Z,15Z)/20:2(11Z,14Z)) => S-Adenosylhomocysteine + PE-NMe(18:4(6Z,9Z,12Z,15Z)/20:2(11Z,14Z))
PE-NMe(18:4(6Z,9Z,12Z,15Z)/20:2(11Z,14Z)) + S-Adenosylmethionine => PE-NMe2(18:4(6Z,9Z,12Z,15Z)/20:2(11Z,14Z)) + S-Adenosylhomocysteine
S-Adenosylmethionine + PE-NMe2(18:4(6Z,9Z,12Z,15Z)/20:2(11Z,14Z)) => S-Adenosylhomocysteine + PC(18:4(6Z,9Z,12Z,15Z)/20:2(11Z,14Z))
S-Adenosylmethionine + PE(18:4(6Z,9Z,12Z,15Z)/20:3(5Z,8Z,11Z)) => S-Adenosylhomocysteine + PE-NMe(18:4(6Z,9Z,12Z,15Z)/20:3(5Z,8Z,11Z))
PE-NMe(18:4(6Z,9Z,12Z,15Z)/20:3(5Z,8Z,11Z)) + S-Adenosylmethionine => PE-NMe2(18:4(6Z,9Z,12Z,15Z)/20:3(5Z,8Z,11Z)) + S-Adenosylhomocysteine
S-Adenosylmethionine + PE-NMe2(18:4(6Z,9Z,12Z,15Z)/20:3(5Z,8Z,11Z)) => S-Adenosylhomocysteine + PC(18:4(6Z,9Z,12Z,15Z)/20:3(5Z,8Z,11Z))
S-Adenosylmethionine + PE(18:4(6Z,9Z,12Z,15Z)/20:3(8Z,11Z,14Z)) => S-Adenosylhomocysteine + PE-NMe(18:4(6Z,9Z,12Z,15Z)/20:3(8Z,11Z,14Z))
PE-NMe(18:4(6Z,9Z,12Z,15Z)/20:3(8Z,11Z,14Z)) + S-Adenosylmethionine => PE-NMe2(18:4(6Z,9Z,12Z,15Z)/20:3(8Z,11Z,14Z)) + S-Adenosylhomocysteine
S-Adenosylmethionine + PE-NMe2(18:4(6Z,9Z,12Z,15Z)/20:3(8Z,11Z,14Z)) => S-Adenosylhomocysteine + PC(18:4(6Z,9Z,12Z,15Z)/20:3(8Z,11Z,14Z))
S-Adenosylmethionine + PE(18:4(6Z,9Z,12Z,15Z)/20:4(5Z,8Z,11Z,14Z)) => S-Adenosylhomocysteine + PE-NMe(18:4(6Z,9Z,12Z,15Z)/20:4(5Z,8Z,11Z,14Z))
PE-NMe(18:4(6Z,9Z,12Z,15Z)/20:4(5Z,8Z,11Z,14Z)) + S-Adenosylmethionine => PE-NMe2(18:4(6Z,9Z,12Z,15Z)/20:4(5Z,8Z,11Z,14Z)) + S-Adenosylhomocysteine
S-Adenosylmethionine + PE-NMe2(18:4(6Z,9Z,12Z,15Z)/20:4(5Z,8Z,11Z,14Z)) => S-Adenosylhomocysteine + PC(18:4(6Z,9Z,12Z,15Z)/20:4(5Z,8Z,11Z,14Z))
S-Adenosylmethionine + PE(18:4(6Z,9Z,12Z,15Z)/20:4(8Z,11Z,14Z,17Z)) => S-Adenosylhomocysteine + PE-NMe(18:4(6Z,9Z,12Z,15Z)/20:4(8Z,11Z,14Z,17Z))
PE-NMe(18:4(6Z,9Z,12Z,15Z)/20:4(8Z,11Z,14Z,17Z)) + S-Adenosylmethionine => PE-NMe2(18:4(6Z,9Z,12Z,15Z)/20:4(8Z,11Z,14Z,17Z)) + S-Adenosylhomocysteine
S-Adenosylmethionine + PE-NMe2(18:4(6Z,9Z,12Z,15Z)/20:4(8Z,11Z,14Z,17Z)) => S-Adenosylhomocysteine + PC(18:4(6Z,9Z,12Z,15Z)/20:4(8Z,11Z,14Z,17Z))
S-Adenosylmethionine + PE(18:4(6Z,9Z,12Z,15Z)/20:5(5Z,8Z,11Z,14Z,17Z)) => S-Adenosylhomocysteine + PE-NMe(18:4(6Z,9Z,12Z,15Z)/20:5(5Z,8Z,11Z,14Z,17Z))
PE-NMe(18:4(6Z,9Z,12Z,15Z)/20:5(5Z,8Z,11Z,14Z,17Z)) + S-Adenosylmethionine => PE-NMe2(18:4(6Z,9Z,12Z,15Z)/20:5(5Z,8Z,11Z,14Z,17Z)) + S-Adenosylhomocysteine
S-Adenosylmethionine + PE-NMe2(18:4(6Z,9Z,12Z,15Z)/20:5(5Z,8Z,11Z,14Z,17Z)) => S-Adenosylhomocysteine + PC(18:4(6Z,9Z,12Z,15Z)/20:5(5Z,8Z,11Z,14Z,17Z))
S-Adenosylmethionine + PE(18:4(6Z,9Z,12Z,15Z)/22:0) => S-Adenosylhomocysteine + PE-NMe(18:4(6Z,9Z,12Z,15Z)/22:0)
PE-NMe(18:4(6Z,9Z,12Z,15Z)/22:0) + S-Adenosylmethionine => PE-NMe2(18:4(6Z,9Z,12Z,15Z)/22:0) + S-Adenosylhomocysteine
S-Adenosylmethionine + PE-NMe2(18:4(6Z,9Z,12Z,15Z)/22:0) => S-Adenosylhomocysteine + PC(18:4(6Z,9Z,12Z,15Z)/22:0)
S-Adenosylmethionine + PE(18:4(6Z,9Z,12Z,15Z)/22:1(13Z)) => S-Adenosylhomocysteine + PE-NMe(18:4(6Z,9Z,12Z,15Z)/22:1(13Z))
PE-NMe(18:4(6Z,9Z,12Z,15Z)/22:1(13Z)) + S-Adenosylmethionine => PE-NMe2(18:4(6Z,9Z,12Z,15Z)/22:1(13Z)) + S-Adenosylhomocysteine
S-Adenosylmethionine + PE-NMe2(18:4(6Z,9Z,12Z,15Z)/22:1(13Z)) => S-Adenosylhomocysteine + PC(18:4(6Z,9Z,12Z,15Z)/22:1(13Z))
S-Adenosylmethionine + PE(18:4(6Z,9Z,12Z,15Z)/22:2(13Z,16Z)) => S-Adenosylhomocysteine + PE-NMe(18:4(6Z,9Z,12Z,15Z)/22:2(13Z,16Z))
PE-NMe(18:4(6Z,9Z,12Z,15Z)/22:2(13Z,16Z)) + S-Adenosylmethionine => PE-NMe2(18:4(6Z,9Z,12Z,15Z)/22:2(13Z,16Z)) + S-Adenosylhomocysteine
S-Adenosylmethionine + PE-NMe2(18:4(6Z,9Z,12Z,15Z)/22:2(13Z,16Z)) => S-Adenosylhomocysteine + PC(18:4(6Z,9Z,12Z,15Z)/22:2(13Z,16Z))
S-Adenosylmethionine + PE(18:4(6Z,9Z,12Z,15Z)/22:4(7Z,10Z,13Z,16Z)) => S-Adenosylhomocysteine + PE-NMe(18:4(6Z,9Z,12Z,15Z)/22:4(7Z,10Z,13Z,16Z))
PE-NMe(18:4(6Z,9Z,12Z,15Z)/22:4(7Z,10Z,13Z,16Z)) + S-Adenosylmethionine => PE-NMe2(18:4(6Z,9Z,12Z,15Z)/22:4(7Z,10Z,13Z,16Z)) + S-Adenosylhomocysteine
S-Adenosylmethionine + PE-NMe2(18:4(6Z,9Z,12Z,15Z)/22:4(7Z,10Z,13Z,16Z)) => S-Adenosylhomocysteine + PC(18:4(6Z,9Z,12Z,15Z)/22:4(7Z,10Z,13Z,16Z))
S-Adenosylmethionine + PE(18:4(6Z,9Z,12Z,15Z)/22:5(4Z,7Z,10Z,13Z,16Z)) => S-Adenosylhomocysteine + PE-NMe(18:4(6Z,9Z,12Z,15Z)/22:5(4Z,7Z,10Z,13Z,16Z))
PE-NMe(18:4(6Z,9Z,12Z,15Z)/22:5(4Z,7Z,10Z,13Z,16Z)) + S-Adenosylmethionine => PE-NMe2(18:4(6Z,9Z,12Z,15Z)/22:5(4Z,7Z,10Z,13Z,16Z)) + S-Adenosylhomocysteine
S-Adenosylmethionine + PE-NMe2(18:4(6Z,9Z,12Z,15Z)/22:5(4Z,7Z,10Z,13Z,16Z)) => S-Adenosylhomocysteine + PC(18:4(6Z,9Z,12Z,15Z)/22:5(4Z,7Z,10Z,13Z,16Z))
S-Adenosylmethionine + PE(18:4(6Z,9Z,12Z,15Z)/22:5(7Z,10Z,13Z,16Z,19Z)) => S-Adenosylhomocysteine + PE-NMe(18:4(6Z,9Z,12Z,15Z)/22:5(7Z,10Z,13Z,16Z,19Z))
PE-NMe(18:4(6Z,9Z,12Z,15Z)/22:5(7Z,10Z,13Z,16Z,19Z)) + S-Adenosylmethionine => PE-NMe2(18:4(6Z,9Z,12Z,15Z)/22:5(7Z,10Z,13Z,16Z,19Z)) + S-Adenosylhomocysteine
S-Adenosylmethionine + PE-NMe2(18:4(6Z,9Z,12Z,15Z)/22:5(7Z,10Z,13Z,16Z,19Z)) => S-Adenosylhomocysteine + PC(18:4(6Z,9Z,12Z,15Z)/22:5(7Z,10Z,13Z,16Z,19Z))
S-Adenosylmethionine + PE(18:4(6Z,9Z,12Z,15Z)/22:6(4Z,7Z,10Z,13Z,16Z,19Z)) => S-Adenosylhomocysteine + PE-NMe(18:4(6Z,9Z,12Z,15Z)/22:6(4Z,7Z,10Z,13Z,16Z,19Z))
PE-NMe(18:4(6Z,9Z,12Z,15Z)/22:6(4Z,7Z,10Z,13Z,16Z,19Z)) + S-Adenosylmethionine => PE-NMe2(18:4(6Z,9Z,12Z,15Z)/22:6(4Z,7Z,10Z,13Z,16Z,19Z)) + S-Adenosylhomocysteine
S-Adenosylmethionine + PE-NMe2(18:4(6Z,9Z,12Z,15Z)/22:6(4Z,7Z,10Z,13Z,16Z,19Z)) => S-Adenosylhomocysteine + PC(18:4(6Z,9Z,12Z,15Z)/22:6(4Z,7Z,10Z,13Z,16Z,19Z))
S-Adenosylmethionine + PE(18:4(6Z,9Z,12Z,15Z)/24:0) => S-Adenosylhomocysteine + PE-NMe(18:4(6Z,9Z,12Z,15Z)/24:0)
PE-NMe(18:4(6Z,9Z,12Z,15Z)/24:0) + S-Adenosylmethionine => PE-NMe2(18:4(6Z,9Z,12Z,15Z)/24:0) + S-Adenosylhomocysteine
S-Adenosylmethionine + PE-NMe2(18:4(6Z,9Z,12Z,15Z)/24:0) => S-Adenosylhomocysteine + PC(18:4(6Z,9Z,12Z,15Z)/24:0)
S-Adenosylmethionine + PE(18:4(6Z,9Z,12Z,15Z)/24:1(15Z)) => S-Adenosylhomocysteine + PE-NMe(18:4(6Z,9Z,12Z,15Z)/24:1(15Z))
PE-NMe(18:4(6Z,9Z,12Z,15Z)/24:1(15Z)) + S-Adenosylmethionine => PE-NMe2(18:4(6Z,9Z,12Z,15Z)/24:1(15Z)) + S-Adenosylhomocysteine
S-Adenosylmethionine + PE-NMe2(18:4(6Z,9Z,12Z,15Z)/24:1(15Z)) => S-Adenosylhomocysteine + PC(18:4(6Z,9Z,12Z,15Z)/24:1(15Z))
S-Adenosylmethionine + PE(20:0/20:0) => S-Adenosylhomocysteine + PE-NMe(20:0/20:0)
PE-NMe(20:0/20:0) + S-Adenosylmethionine => PE-NMe2(20:0/20:0) + S-Adenosylhomocysteine
S-Adenosylmethionine + PE-NMe2(20:0/20:0) => S-Adenosylhomocysteine + PC(20:0/20:0)
S-Adenosylmethionine + PE(20:0/20:1(11Z)) => S-Adenosylhomocysteine + PE-NMe(20:0/20:1(11Z))
PE-NMe(20:0/20:1(11Z)) + S-Adenosylmethionine => PE-NMe2(20:0/20:1(11Z)) + S-Adenosylhomocysteine
S-Adenosylmethionine + PE-NMe2(20:0/20:1(11Z)) => S-Adenosylhomocysteine + PC(20:0/20:1(11Z))
S-Adenosylmethionine + PE(20:0/20:2(11Z,14Z)) => S-Adenosylhomocysteine + PE-NMe(20:0/20:2(11Z,14Z))
PE-NMe(20:0/20:2(11Z,14Z)) + S-Adenosylmethionine => PE-NMe2(20:0/20:2(11Z,14Z)) + S-Adenosylhomocysteine
S-Adenosylmethionine + PE-NMe2(20:0/20:2(11Z,14Z)) => S-Adenosylhomocysteine + PC(20:0/20:2(11Z,14Z))
S-Adenosylmethionine + PE(20:0/20:3(5Z,8Z,11Z)) => S-Adenosylhomocysteine + PE-NMe(20:0/20:3(5Z,8Z,11Z))
PE-NMe(20:0/20:3(5Z,8Z,11Z)) + S-Adenosylmethionine => PE-NMe2(20:0/20:3(5Z,8Z,11Z)) + S-Adenosylhomocysteine
S-Adenosylmethionine + PE-NMe2(20:0/20:3(5Z,8Z,11Z)) => S-Adenosylhomocysteine + PC(20:0/20:3(5Z,8Z,11Z))
S-Adenosylmethionine + PE(20:0/20:3(8Z,11Z,14Z)) => S-Adenosylhomocysteine + PE-NMe(20:0/20:3(8Z,11Z,14Z))
PE-NMe(20:0/20:3(8Z,11Z,14Z)) + S-Adenosylmethionine => PE-NMe2(20:0/20:3(8Z,11Z,14Z)) + S-Adenosylhomocysteine
S-Adenosylmethionine + PE-NMe2(20:0/20:3(8Z,11Z,14Z)) => S-Adenosylhomocysteine + PC(20:0/20:3(8Z,11Z,14Z))
S-Adenosylmethionine + PE(20:0/20:4(5Z,8Z,11Z,14Z)) => S-Adenosylhomocysteine + PE-NMe(20:0/20:4(5Z,8Z,11Z,14Z))
PE-NMe(20:0/20:4(5Z,8Z,11Z,14Z)) + S-Adenosylmethionine => PE-NMe2(20:0/20:4(5Z,8Z,11Z,14Z)) + S-Adenosylhomocysteine
S-Adenosylmethionine + PE-NMe2(20:0/20:4(5Z,8Z,11Z,14Z)) => S-Adenosylhomocysteine + PC(20:0/20:4(5Z,8Z,11Z,14Z))
S-Adenosylmethionine + PE(20:0/20:4(8Z,11Z,14Z,17Z)) => S-Adenosylhomocysteine + PE-NMe(20:0/20:4(8Z,11Z,14Z,17Z))
PE-NMe(20:0/20:4(8Z,11Z,14Z,17Z)) + S-Adenosylmethionine => PE-NMe2(20:0/20:4(8Z,11Z,14Z,17Z)) + S-Adenosylhomocysteine
S-Adenosylmethionine + PE-NMe2(20:0/20:4(8Z,11Z,14Z,17Z)) => S-Adenosylhomocysteine + PC(20:0/20:4(8Z,11Z,14Z,17Z))
S-Adenosylmethionine + PE(20:0/20:5(5Z,8Z,11Z,14Z,17Z)) => S-Adenosylhomocysteine + PE-NMe(20:0/20:5(5Z,8Z,11Z,14Z,17Z))
PE-NMe(20:0/20:5(5Z,8Z,11Z,14Z,17Z)) + S-Adenosylmethionine => PE-NMe2(20:0/20:5(5Z,8Z,11Z,14Z,17Z)) + S-Adenosylhomocysteine
S-Adenosylmethionine + PE-NMe2(20:0/20:5(5Z,8Z,11Z,14Z,17Z)) => S-Adenosylhomocysteine + PC(20:0/20:5(5Z,8Z,11Z,14Z,17Z))
S-Adenosylmethionine + PE(20:0/22:0) => S-Adenosylhomocysteine + PE-NMe(20:0/22:0)
PE-NMe(20:0/22:0) + S-Adenosylmethionine => PE-NMe2(20:0/22:0) + S-Adenosylhomocysteine
S-Adenosylmethionine + PE-NMe2(20:0/22:0) => S-Adenosylhomocysteine + PC(20:0/22:0)
S-Adenosylmethionine + PE(20:0/22:1(13Z)) => S-Adenosylhomocysteine + PE-NMe(20:0/22:1(13Z))
PE-NMe(20:0/22:1(13Z)) + S-Adenosylmethionine => PE-NMe2(20:0/22:1(13Z)) + S-Adenosylhomocysteine
S-Adenosylmethionine + PE-NMe2(20:0/22:1(13Z)) => S-Adenosylhomocysteine + PC(20:0/22:1(13Z))
S-Adenosylmethionine + PE(20:0/22:2(13Z,16Z)) => S-Adenosylhomocysteine + PE-NMe(20:0/22:2(13Z,16Z))
PE-NMe(20:0/22:2(13Z,16Z)) + S-Adenosylmethionine => PE-NMe2(20:0/22:2(13Z,16Z)) + S-Adenosylhomocysteine
S-Adenosylmethionine + PE-NMe2(20:0/22:2(13Z,16Z)) => S-Adenosylhomocysteine + PC(20:0/22:2(13Z,16Z))
S-Adenosylmethionine + PE(20:0/22:4(7Z,10Z,13Z,16Z)) => S-Adenosylhomocysteine + PE-NMe(20:0/22:4(7Z,10Z,13Z,16Z))
PE-NMe(20:0/22:4(7Z,10Z,13Z,16Z)) + S-Adenosylmethionine => PE-NMe2(20:0/22:4(7Z,10Z,13Z,16Z)) + S-Adenosylhomocysteine
S-Adenosylmethionine + PE-NMe2(20:0/22:4(7Z,10Z,13Z,16Z)) => S-Adenosylhomocysteine + PC(20:0/22:4(7Z,10Z,13Z,16Z))
S-Adenosylmethionine + PE(20:0/22:5(4Z,7Z,10Z,13Z,16Z)) => S-Adenosylhomocysteine + PE-NMe(20:0/22:5(4Z,7Z,10Z,13Z,16Z))
PE-NMe(20:0/22:5(4Z,7Z,10Z,13Z,16Z)) + S-Adenosylmethionine => PE-NMe2(20:0/22:5(4Z,7Z,10Z,13Z,16Z)) + S-Adenosylhomocysteine
S-Adenosylmethionine + PE-NMe2(20:0/22:5(4Z,7Z,10Z,13Z,16Z)) => S-Adenosylhomocysteine + PC(20:0/22:5(4Z,7Z,10Z,13Z,16Z))
S-Adenosylmethionine + PE(20:0/22:5(7Z,10Z,13Z,16Z,19Z)) => S-Adenosylhomocysteine + PE-NMe(20:0/22:5(7Z,10Z,13Z,16Z,19Z))
PE-NMe(20:0/22:5(7Z,10Z,13Z,16Z,19Z)) + S-Adenosylmethionine => PE-NMe2(20:0/22:5(7Z,10Z,13Z,16Z,19Z)) + S-Adenosylhomocysteine
S-Adenosylmethionine + PE-NMe2(20:0/22:5(7Z,10Z,13Z,16Z,19Z)) => S-Adenosylhomocysteine + PC(20:0/22:5(7Z,10Z,13Z,16Z,19Z))
S-Adenosylmethionine + PE(20:0/22:6(4Z,7Z,10Z,13Z,16Z,19Z)) => S-Adenosylhomocysteine + PE-NMe(20:0/22:6(4Z,7Z,10Z,13Z,16Z,19Z))
PE-NMe(20:0/22:6(4Z,7Z,10Z,13Z,16Z,19Z)) + S-Adenosylmethionine => PE-NMe2(20:0/22:6(4Z,7Z,10Z,13Z,16Z,19Z)) + S-Adenosylhomocysteine
S-Adenosylmethionine + PE-NMe2(20:0/22:6(4Z,7Z,10Z,13Z,16Z,19Z)) => S-Adenosylhomocysteine + PC(20:0/22:6(4Z,7Z,10Z,13Z,16Z,19Z))
S-Adenosylmethionine + PE(20:0/24:0) => S-Adenosylhomocysteine + PE-NMe(20:0/24:0)
PE-NMe(20:0/24:0) + S-Adenosylmethionine => PE-NMe2(20:0/24:0) + S-Adenosylhomocysteine
S-Adenosylmethionine + PE-NMe2(20:0/24:0) => S-Adenosylhomocysteine + PC(20:0/24:0)
S-Adenosylmethionine + PE(20:0/24:1(15Z)) => S-Adenosylhomocysteine + PE-NMe(20:0/24:1(15Z))
PE-NMe(20:0/24:1(15Z)) + S-Adenosylmethionine => PE-NMe2(20:0/24:1(15Z)) + S-Adenosylhomocysteine
S-Adenosylmethionine + PE-NMe2(20:0/24:1(15Z)) => S-Adenosylhomocysteine + PC(20:0/24:1(15Z))
S-Adenosylmethionine + PE(20:1(11Z)/20:1(11Z)) => S-Adenosylhomocysteine + PE-NMe(20:1(11Z)/20:1(11Z))
PE-NMe(20:1(11Z)/20:1(11Z)) + S-Adenosylmethionine => PE-NMe2(20:1(11Z)/20:1(11Z)) + S-Adenosylhomocysteine
S-Adenosylmethionine + PE-NMe2(20:1(11Z)/20:1(11Z)) => S-Adenosylhomocysteine + PC(20:1(11Z)/20:1(11Z))
S-Adenosylmethionine + PE(20:1(11Z)/20:2(11Z,14Z)) => S-Adenosylhomocysteine + PE-NMe(20:1(11Z)/20:2(11Z,14Z))
PE-NMe(20:1(11Z)/20:2(11Z,14Z)) + S-Adenosylmethionine => PE-NMe2(20:1(11Z)/20:2(11Z,14Z)) + S-Adenosylhomocysteine
S-Adenosylmethionine + PE-NMe2(20:1(11Z)/20:2(11Z,14Z)) => S-Adenosylhomocysteine + PC(20:1(11Z)/20:2(11Z,14Z))
S-Adenosylmethionine + PE(20:1(11Z)/20:3(5Z,8Z,11Z)) => S-Adenosylhomocysteine + PE-NMe(20:1(11Z)/20:3(5Z,8Z,11Z))
PE-NMe(20:1(11Z)/20:3(5Z,8Z,11Z)) + S-Adenosylmethionine => PE-NMe2(20:1(11Z)/20:3(5Z,8Z,11Z)) + S-Adenosylhomocysteine
S-Adenosylmethionine + PE-NMe2(20:1(11Z)/20:3(5Z,8Z,11Z)) => S-Adenosylhomocysteine + PC(20:1(11Z)/20:3(5Z,8Z,11Z))
S-Adenosylmethionine + PE(20:1(11Z)/20:3(8Z,11Z,14Z)) => S-Adenosylhomocysteine + PE-NMe(20:1(11Z)/20:3(8Z,11Z,14Z))
PE-NMe(20:1(11Z)/20:3(8Z,11Z,14Z)) + S-Adenosylmethionine => PE-NMe2(20:1(11Z)/20:3(8Z,11Z,14Z)) + S-Adenosylhomocysteine
S-Adenosylmethionine + PE-NMe2(20:1(11Z)/20:3(8Z,11Z,14Z)) => S-Adenosylhomocysteine + PC(20:1(11Z)/20:3(8Z,11Z,14Z))
S-Adenosylmethionine + PE(20:1(11Z)/20:4(5Z,8Z,11Z,14Z)) => S-Adenosylhomocysteine + PE-NMe(20:1(11Z)/20:4(5Z,8Z,11Z,14Z))
PE-NMe(20:1(11Z)/20:4(5Z,8Z,11Z,14Z)) + S-Adenosylmethionine => PE-NMe2(20:1(11Z)/20:4(5Z,8Z,11Z,14Z)) + S-Adenosylhomocysteine
S-Adenosylmethionine + PE-NMe2(20:1(11Z)/20:4(5Z,8Z,11Z,14Z)) => S-Adenosylhomocysteine + PC(20:1(11Z)/20:4(5Z,8Z,11Z,14Z))
S-Adenosylmethionine + PE(20:1(11Z)/20:4(8Z,11Z,14Z,17Z)) => S-Adenosylhomocysteine + PE-NMe(20:1(11Z)/20:4(8Z,11Z,14Z,17Z))
PE-NMe(20:1(11Z)/20:4(8Z,11Z,14Z,17Z)) + S-Adenosylmethionine => PE-NMe2(20:1(11Z)/20:4(8Z,11Z,14Z,17Z)) + S-Adenosylhomocysteine
S-Adenosylmethionine + PE-NMe2(20:1(11Z)/20:4(8Z,11Z,14Z,17Z)) => S-Adenosylhomocysteine + PC(20:1(11Z)/20:4(8Z,11Z,14Z,17Z))
S-Adenosylmethionine + PE(20:1(11Z)/20:5(5Z,8Z,11Z,14Z,17Z)) => S-Adenosylhomocysteine + PE-NMe(20:1(11Z)/20:5(5Z,8Z,11Z,14Z,17Z))
PE-NMe(20:1(11Z)/20:5(5Z,8Z,11Z,14Z,17Z)) + S-Adenosylmethionine => PE-NMe2(20:1(11Z)/20:5(5Z,8Z,11Z,14Z,17Z)) + S-Adenosylhomocysteine
S-Adenosylmethionine + PE-NMe2(20:1(11Z)/20:5(5Z,8Z,11Z,14Z,17Z)) => S-Adenosylhomocysteine + PC(20:1(11Z)/20:5(5Z,8Z,11Z,14Z,17Z))
S-Adenosylmethionine + PE(20:1(11Z)/22:0) => S-Adenosylhomocysteine + PE-NMe(20:1(11Z)/22:0)
PE-NMe(20:1(11Z)/22:0) + S-Adenosylmethionine => PE-NMe2(20:1(11Z)/22:0) + S-Adenosylhomocysteine
S-Adenosylmethionine + PE-NMe2(20:1(11Z)/22:0) => S-Adenosylhomocysteine + PC(20:1(11Z)/22:0)
S-Adenosylmethionine + PE(20:1(11Z)/22:1(13Z)) => S-Adenosylhomocysteine + PE-NMe(20:1(11Z)/22:1(13Z))
PE-NMe(20:1(11Z)/22:1(13Z)) + S-Adenosylmethionine => PE-NMe2(20:1(11Z)/22:1(13Z)) + S-Adenosylhomocysteine
S-Adenosylmethionine + PE-NMe2(20:1(11Z)/22:1(13Z)) => S-Adenosylhomocysteine + PC(20:1(11Z)/22:1(13Z))
S-Adenosylmethionine + PE(20:1(11Z)/22:2(13Z,16Z)) => S-Adenosylhomocysteine + PE-NMe(20:1(11Z)/22:2(13Z,16Z))
PE-NMe(20:1(11Z)/22:2(13Z,16Z)) + S-Adenosylmethionine => PE-NMe2(20:1(11Z)/22:2(13Z,16Z)) + S-Adenosylhomocysteine
S-Adenosylmethionine + PE-NMe2(20:1(11Z)/22:2(13Z,16Z)) => S-Adenosylhomocysteine + PC(20:1(11Z)/22:2(13Z,16Z))
S-Adenosylmethionine + PE(20:1(11Z)/22:4(7Z,10Z,13Z,16Z)) => S-Adenosylhomocysteine + PE-NMe(20:1(11Z)/22:4(7Z,10Z,13Z,16Z))
PE-NMe(20:1(11Z)/22:4(7Z,10Z,13Z,16Z)) + S-Adenosylmethionine => PE-NMe2(20:1(11Z)/22:4(7Z,10Z,13Z,16Z)) + S-Adenosylhomocysteine
S-Adenosylmethionine + PE-NMe2(20:1(11Z)/22:4(7Z,10Z,13Z,16Z)) => S-Adenosylhomocysteine + PC(20:1(11Z)/22:4(7Z,10Z,13Z,16Z))
S-Adenosylmethionine + PE(20:1(11Z)/22:5(4Z,7Z,10Z,13Z,16Z)) => S-Adenosylhomocysteine + PE-NMe(20:1(11Z)/22:5(4Z,7Z,10Z,13Z,16Z))
PE-NMe(20:1(11Z)/22:5(4Z,7Z,10Z,13Z,16Z)) + S-Adenosylmethionine => PE-NMe2(20:1(11Z)/22:5(4Z,7Z,10Z,13Z,16Z)) + S-Adenosylhomocysteine
S-Adenosylmethionine + PE-NMe2(20:1(11Z)/22:5(4Z,7Z,10Z,13Z,16Z)) => S-Adenosylhomocysteine + PC(20:1(11Z)/22:5(4Z,7Z,10Z,13Z,16Z))
S-Adenosylmethionine + PE(20:1(11Z)/22:5(7Z,10Z,13Z,16Z,19Z)) => S-Adenosylhomocysteine + PE-NMe(20:1(11Z)/22:5(7Z,10Z,13Z,16Z,19Z))
PE-NMe(20:1(11Z)/22:5(7Z,10Z,13Z,16Z,19Z)) + S-Adenosylmethionine => PE-NMe2(20:1(11Z)/22:5(7Z,10Z,13Z,16Z,19Z)) + S-Adenosylhomocysteine
S-Adenosylmethionine + PE-NMe2(20:1(11Z)/22:5(7Z,10Z,13Z,16Z,19Z)) => S-Adenosylhomocysteine + PC(20:1(11Z)/22:5(7Z,10Z,13Z,16Z,19Z))
S-Adenosylmethionine + PE(20:1(11Z)/22:6(4Z,7Z,10Z,13Z,16Z,19Z)) => S-Adenosylhomocysteine + PE-NMe(20:1(11Z)/22:6(4Z,7Z,10Z,13Z,16Z,19Z))
PE-NMe(20:1(11Z)/22:6(4Z,7Z,10Z,13Z,16Z,19Z)) + S-Adenosylmethionine => PE-NMe2(20:1(11Z)/22:6(4Z,7Z,10Z,13Z,16Z,19Z)) + S-Adenosylhomocysteine
S-Adenosylmethionine + PE-NMe2(20:1(11Z)/22:6(4Z,7Z,10Z,13Z,16Z,19Z)) => S-Adenosylhomocysteine + PC(20:1(11Z)/22:6(4Z,7Z,10Z,13Z,16Z,19Z))
S-Adenosylmethionine + PE(20:1(11Z)/24:0) => S-Adenosylhomocysteine + PE-NMe(20:1(11Z)/24:0)
PE-NMe(20:1(11Z)/24:0) + S-Adenosylmethionine => PE-NMe2(20:1(11Z)/24:0) + S-Adenosylhomocysteine
S-Adenosylmethionine + PE-NMe2(20:1(11Z)/24:0) => S-Adenosylhomocysteine + PC(20:1(11Z)/24:0)
S-Adenosylmethionine + PE(20:1(11Z)/24:1(15Z)) => S-Adenosylhomocysteine + PE-NMe(20:1(11Z)/24:1(15Z))
PE-NMe(20:1(11Z)/24:1(15Z)) + S-Adenosylmethionine => PE-NMe2(20:1(11Z)/24:1(15Z)) + S-Adenosylhomocysteine
S-Adenosylmethionine + PE-NMe2(20:1(11Z)/24:1(15Z)) => S-Adenosylhomocysteine + PC(20:1(11Z)/24:1(15Z))
S-Adenosylmethionine + PE(20:2(11Z,14Z)/20:2(11Z,14Z)) => S-Adenosylhomocysteine + PE-NMe(20:2(11Z,14Z)/20:2(11Z,14Z))
PE-NMe(20:2(11Z,14Z)/20:2(11Z,14Z)) + S-Adenosylmethionine => PE-NMe2(20:2(11Z,14Z)/20:2(11Z,14Z)) + S-Adenosylhomocysteine
S-Adenosylmethionine + PE-NMe2(20:2(11Z,14Z)/20:2(11Z,14Z)) => S-Adenosylhomocysteine + PC(20:2(11Z,14Z)/20:2(11Z,14Z))
S-Adenosylmethionine + PE(20:2(11Z,14Z)/20:3(5Z,8Z,11Z)) => S-Adenosylhomocysteine + PE-NMe(20:2(11Z,14Z)/20:3(5Z,8Z,11Z))
PE-NMe(20:2(11Z,14Z)/20:3(5Z,8Z,11Z)) + S-Adenosylmethionine => PE-NMe2(20:2(11Z,14Z)/20:3(5Z,8Z,11Z)) + S-Adenosylhomocysteine
S-Adenosylmethionine + PE-NMe2(20:2(11Z,14Z)/20:3(5Z,8Z,11Z)) => S-Adenosylhomocysteine + PC(20:2(11Z,14Z)/20:3(5Z,8Z,11Z))
S-Adenosylmethionine + PE(20:2(11Z,14Z)/20:3(8Z,11Z,14Z)) => S-Adenosylhomocysteine + PE-NMe(20:2(11Z,14Z)/20:3(8Z,11Z,14Z))
PE-NMe(20:2(11Z,14Z)/20:3(8Z,11Z,14Z)) + S-Adenosylmethionine => PE-NMe2(20:2(11Z,14Z)/20:3(8Z,11Z,14Z)) + S-Adenosylhomocysteine
S-Adenosylmethionine + PE-NMe2(20:2(11Z,14Z)/20:3(8Z,11Z,14Z)) => S-Adenosylhomocysteine + PC(20:2(11Z,14Z)/20:3(8Z,11Z,14Z))
S-Adenosylmethionine + PE(20:2(11Z,14Z)/20:4(5Z,8Z,11Z,14Z)) => S-Adenosylhomocysteine + PE-NMe(20:2(11Z,14Z)/20:4(5Z,8Z,11Z,14Z))
PE-NMe(20:2(11Z,14Z)/20:4(5Z,8Z,11Z,14Z)) + S-Adenosylmethionine => PE-NMe2(20:2(11Z,14Z)/20:4(5Z,8Z,11Z,14Z)) + S-Adenosylhomocysteine
S-Adenosylmethionine + PE-NMe2(20:2(11Z,14Z)/20:4(5Z,8Z,11Z,14Z)) => S-Adenosylhomocysteine + PC(20:2(11Z,14Z)/20:4(5Z,8Z,11Z,14Z))
S-Adenosylmethionine + PE(20:2(11Z,14Z)/20:4(8Z,11Z,14Z,17Z)) => S-Adenosylhomocysteine + PE-NMe(20:2(11Z,14Z)/20:4(8Z,11Z,14Z,17Z))
PE-NMe(20:2(11Z,14Z)/20:4(8Z,11Z,14Z,17Z)) + S-Adenosylmethionine => PE-NMe2(20:2(11Z,14Z)/20:4(8Z,11Z,14Z,17Z)) + S-Adenosylhomocysteine
S-Adenosylmethionine + PE-NMe2(20:2(11Z,14Z)/20:4(8Z,11Z,14Z,17Z)) => S-Adenosylhomocysteine + PC(20:2(11Z,14Z)/20:4(8Z,11Z,14Z,17Z))
S-Adenosylmethionine + PE(20:2(11Z,14Z)/20:5(5Z,8Z,11Z,14Z,17Z)) => S-Adenosylhomocysteine + PE-NMe(20:2(11Z,14Z)/20:5(5Z,8Z,11Z,14Z,17Z))
PE-NMe(20:2(11Z,14Z)/20:5(5Z,8Z,11Z,14Z,17Z)) + S-Adenosylmethionine => PE-NMe2(20:2(11Z,14Z)/20:5(5Z,8Z,11Z,14Z,17Z)) + S-Adenosylhomocysteine
S-Adenosylmethionine + PE-NMe2(20:2(11Z,14Z)/20:5(5Z,8Z,11Z,14Z,17Z)) => S-Adenosylhomocysteine + PC(20:2(11Z,14Z)/20:5(5Z,8Z,11Z,14Z,17Z))
S-Adenosylmethionine + PE(20:2(11Z,14Z)/22:0) => S-Adenosylhomocysteine + PE-NMe(20:2(11Z,14Z)/22:0)
PE-NMe(20:2(11Z,14Z)/22:0) + S-Adenosylmethionine => PE-NMe2(20:2(11Z,14Z)/22:0) + S-Adenosylhomocysteine
S-Adenosylmethionine + PE-NMe2(20:2(11Z,14Z)/22:0) => S-Adenosylhomocysteine + PC(20:2(11Z,14Z)/22:0)
S-Adenosylmethionine + PE(20:2(11Z,14Z)/22:1(13Z)) => S-Adenosylhomocysteine + PE-NMe(20:2(11Z,14Z)/22:1(13Z))
PE-NMe(20:2(11Z,14Z)/22:1(13Z)) + S-Adenosylmethionine => PE-NMe2(20:2(11Z,14Z)/22:1(13Z)) + S-Adenosylhomocysteine
S-Adenosylmethionine + PE-NMe2(20:2(11Z,14Z)/22:1(13Z)) => S-Adenosylhomocysteine + PC(20:2(11Z,14Z)/22:1(13Z))
S-Adenosylmethionine + PE(20:2(11Z,14Z)/22:2(13Z,16Z)) => S-Adenosylhomocysteine + PE-NMe(20:2(11Z,14Z)/22:2(13Z,16Z))
PE-NMe(20:2(11Z,14Z)/22:2(13Z,16Z)) + S-Adenosylmethionine => PE-NMe2(20:2(11Z,14Z)/22:2(13Z,16Z)) + S-Adenosylhomocysteine
S-Adenosylmethionine + PE-NMe2(20:2(11Z,14Z)/22:2(13Z,16Z)) => S-Adenosylhomocysteine + PC(20:2(11Z,14Z)/22:2(13Z,16Z))
S-Adenosylmethionine + PE(20:2(11Z,14Z)/22:4(7Z,10Z,13Z,16Z)) => S-Adenosylhomocysteine + PE-NMe(20:2(11Z,14Z)/22:4(7Z,10Z,13Z,16Z))
PE-NMe(20:2(11Z,14Z)/22:4(7Z,10Z,13Z,16Z)) + S-Adenosylmethionine => PE-NMe2(20:2(11Z,14Z)/22:4(7Z,10Z,13Z,16Z)) + S-Adenosylhomocysteine
S-Adenosylmethionine + PE-NMe2(20:2(11Z,14Z)/22:4(7Z,10Z,13Z,16Z)) => S-Adenosylhomocysteine + PC(20:2(11Z,14Z)/22:4(7Z,10Z,13Z,16Z))